Gut microbiome atlas model msp_1244: Exchange and demand reactions
Organism: Collinsella aerofaciens (metagenomic species pangenome msp_1244)
132 reactions.

Boundary reactions, boundary, both ways: Cl-; Cu2+; Mg; Ca2+; H2O; Fe2+; fe3; L-Alanine; L-Arginine; L-Asparagine; L-Aspartate; L-Cysteine; L-Glutamate; L-Glutamine; L-Histidine; L-Isoleucine; L-Leucine; L-Lysine; L-Methionine; L-Phenylalanine; L-Threonine; L-Tryptophan; L-Tyrosine; L-Valine; Glycine; L-Proline; Mn2+; Co2+; Folate; H+; Zn2+; L-Serine.
Boundary reactions, boundary, closed by default: Sulfate; NH3; O2; H2S; Amylotriose; BIOT; Cytidine; Cytosine; D-Alanine; Deoxyguanosine; Deoxyinosine; Deoxyuridine; D-Ribose; D-Serine; GLUM; Glycerol; GSH; Guanine; Homocysteine; L-Arabinose; L-Inositol; Ornithine; PPi; XAN; 5'-Deoxyadenosine; Calomide; Cbl; Citrate; Cys-Gly; Dulcose; Glycolaldehyde; Maltohexaose; Methanol; N-Acetyl-D-glucosamine; PM; Putrescine; Salicin; Sorbitol; Spermidine; Taurine; Thiamin; TRHL; Ursin; Oxidized glutathione; Adenine; 4-Hydroxybenzoate; D-Glutamate; Siroheme; Menaquinone 7; 2-Demethylmenaquinone 8; Menaquinone 8; Ubiquinone-8; Nicotinamide ribonucleotide; 1,2-Diacyl-sn-glycerol dioctadecanoyl; L-Fucose; Amylose; Melitose; H2O2; Sulfite.
Boundary reactions, boundary, leaves the system: Biomass; Butyrate; D-Lactate; Ethanol; Formate; L-Lactate; Propionate; CO2; Acetate; Succinate; (S,S)-2,3-Butanediol; Acetaldehyde; Choline; Acetoacetate; Formaldehyde; Fumarate; indol; Isovaleric acid.
Boundary reactions, boundary, enters the system: Phosphate; D-Glucose; Adenosine; AMP; Deoxyadenosine; Heme; HYXN; Inosine; LACT; Maltose; Niacin; Pyridoxal; Riboflavin; Sucrose; Thyminose; Uracil; Uridine; PAN; D-Fructose; D-Mannose; beta D-Galactose; Starch; Melibiose.